One subsystem of Lactobacillus paracollinoides strain TMW 1.1979 (Tjmoutinho/Lactobacillus), a genome-scale metabolic model of Secundilactobacillus paracollinoides: 3 reactions and 2 genes.
The model file names no subsystems; reactions are grouped by the subsystem or pathway that their identifiers have in BiGG, VMH, KEGG or MetaCyc, so a group may be only a fragment of its pathway.

1. GTP 7,8-8,9-dihydrolase, EC 3.5.4.16
   H2O + GTP -> Formate + H+ + 7,8-Dihydroneopterin 3'-triphosphate  (cytosol)
   Genes: 240427_._19_._peg_._788 or 240427_._19_._peg_._2540

2. 1,4-dihydroxy-2-naphthoate octaprenyltransferase, EC 2.5.1.74
   1-4-Dihydroxy-2-naphthoate + Farnesylfarnesylgeraniol -> CO2 + PPi + 2-Demethylmenaquinol 8  (cytosol)

3. S-adenosylmethione:2-demthylmenaquinole methyltransferase (menaquinone 8), EC 2.1.1.163
   S-Adenosyl-L-methionine + 2-Demethylmenaquinol 8 -> S-Adenosyl-homocysteine + H+ + Menaquinol 8  (cytosol)

Genes: 240427_._19_._peg_._788, 240427_._19_._peg_._2540

Subsystem: superpathway of chorismate metabolism